ecModel (SysBioChalmers/EnzymeConstrained_humanModels): Fatty acid activation (cytosolic) (part 3 of 6)
Organism: Homo sapiens
1286 reactions and 17 genes.

445. (No8)
   0.0095785 prot_Q9ULC5 [extracellular] + pmet_HMR_0255 [cytosol] -> (13Z)-octadecenoyl-CoA [cytosol] + AMP [cytosol] + PPi [cytosol]
   Genes: ACSL5

446. (No9)
   0.0095785 prot_A0A087WXM9 [extracellular] + pmet_HMR_0255 [cytosol] -> (13Z)-octadecenoyl-CoA [cytosol] + AMP [cytosol] + PPi [cytosol]
   Genes: MEIKIN

447. (arm)
   AMP + cis-vaccenoyl-CoA + PPi -> pmet_HMR_0259  (cytosol)
   Genes: ACSL4 or ACSBG1 or ACSL3 or ACSBG2 or SLC27A2 or ACSL1 or ACSL6 or ACSL5 or MEIKIN

448. (No1)
   0.00023148 prot_O60488 [extracellular] + pmet_HMR_0259 [cytosol] -> ATP [cytosol] + cis-vaccenic acid [cytosol] + CoA [cytosol]
   Genes: ACSL4

449. (reversible) (arm)
   ATP + cis-vaccenic acid + CoA -> pmet_HMR_0259_REV  (cytosol)
   Genes: ACSL4 or ACSBG1 or ACSL3 or ACSBG2 or SLC27A2 or ACSL1 or ACSL6 or ACSL5 or MEIKIN

450. (reversible) (No1)
   0.0095785 prot_O60488 [extracellular] + pmet_HMR_0259_REV [cytosol] -> AMP [cytosol] + cis-vaccenoyl-CoA [cytosol] + PPi [cytosol]
   Genes: ACSL4

451. (reversible) (No2)
   0.0095785 prot_Q96GR2 [extracellular] + pmet_HMR_0259_REV [cytosol] -> AMP [cytosol] + cis-vaccenoyl-CoA [cytosol] + PPi [cytosol]
   Genes: ACSBG1

452. (reversible) (No3)
   0.0095785 prot_O95573 [extracellular] + pmet_HMR_0259_REV [cytosol] -> AMP [cytosol] + cis-vaccenoyl-CoA [cytosol] + PPi [cytosol]
   Genes: ACSL3

453. (reversible) (No4)
   0.0095785 prot_Q5FVE4 [extracellular] + pmet_HMR_0259_REV [cytosol] -> AMP [cytosol] + cis-vaccenoyl-CoA [cytosol] + PPi [cytosol]
   Genes: ACSBG2

454. (reversible) (No5)
   0.0095785 prot_O14975 [extracellular] + pmet_HMR_0259_REV [cytosol] -> AMP [cytosol] + cis-vaccenoyl-CoA [cytosol] + PPi [cytosol]
   Genes: SLC27A2

455. (reversible) (No6)
   0.0095785 prot_P33121 [extracellular] + pmet_HMR_0259_REV [cytosol] -> AMP [cytosol] + cis-vaccenoyl-CoA [cytosol] + PPi [cytosol]
   Genes: ACSL1

456. (reversible) (No7)
   0.0095785 prot_Q9UKU0 [extracellular] + pmet_HMR_0259_REV [cytosol] -> AMP [cytosol] + cis-vaccenoyl-CoA [cytosol] + PPi [cytosol]
   Genes: ACSL6

457. (reversible) (No8)
   0.0095785 prot_Q9ULC5 [extracellular] + pmet_HMR_0259_REV [cytosol] -> AMP [cytosol] + cis-vaccenoyl-CoA [cytosol] + PPi [cytosol]
   Genes: ACSL5

458. (reversible) (No9)
   0.0095785 prot_A0A087WXM9 [extracellular] + pmet_HMR_0259_REV [cytosol] -> AMP [cytosol] + cis-vaccenoyl-CoA [cytosol] + PPi [cytosol]
   Genes: MEIKIN

459. (No2)
   0.00023148 prot_Q96GR2 [extracellular] + pmet_HMR_0259 [cytosol] -> ATP [cytosol] + cis-vaccenic acid [cytosol] + CoA [cytosol]
   Genes: ACSBG1

460. (No3)
   0.00023148 prot_O95573 [extracellular] + pmet_HMR_0259 [cytosol] -> ATP [cytosol] + cis-vaccenic acid [cytosol] + CoA [cytosol]
   Genes: ACSL3

461. (No4)
   0.00023148 prot_Q5FVE4 [extracellular] + pmet_HMR_0259 [cytosol] -> ATP [cytosol] + cis-vaccenic acid [cytosol] + CoA [cytosol]
   Genes: ACSBG2

462. (No5)
   0.00023148 prot_O14975 [extracellular] + pmet_HMR_0259 [cytosol] -> ATP [cytosol] + cis-vaccenic acid [cytosol] + CoA [cytosol]
   Genes: SLC27A2

463. (No6)
   0.00023148 prot_P33121 [extracellular] + pmet_HMR_0259 [cytosol] -> ATP [cytosol] + cis-vaccenic acid [cytosol] + CoA [cytosol]
   Genes: ACSL1

464. (No7)
   0.00023148 prot_Q9UKU0 [extracellular] + pmet_HMR_0259 [cytosol] -> ATP [cytosol] + cis-vaccenic acid [cytosol] + CoA [cytosol]
   Genes: ACSL6

465. (No8)
   0.00023148 prot_Q9ULC5 [extracellular] + pmet_HMR_0259 [cytosol] -> ATP [cytosol] + cis-vaccenic acid [cytosol] + CoA [cytosol]
   Genes: ACSL5

466. (No9)
   0.00023148 prot_A0A087WXM9 [extracellular] + pmet_HMR_0259 [cytosol] -> ATP [cytosol] + cis-vaccenic acid [cytosol] + CoA [cytosol]
   Genes: MEIKIN

467. (arm)
   (9E)-octadecenoyl-CoA + AMP + PPi -> pmet_HMR_0267  (cytosol)
   Genes: ACSL4 or ACSBG1 or ACSL3 or ACSBG2 or SLC27A2 or ACSL1 or ACSL6 or ACSL5 or MEIKIN

468. (No1)
   0.00023148 prot_O60488 [extracellular] + pmet_HMR_0267 [cytosol] -> ATP [cytosol] + CoA [cytosol] + elaidate [cytosol]
   Genes: ACSL4

469. (reversible) (arm)
   ATP + CoA + elaidate -> pmet_HMR_0267_REV  (cytosol)
   Genes: ACSL4 or ACSBG1 or ACSL3 or ACSBG2 or SLC27A2 or ACSL1 or ACSL6 or ACSL5 or MEIKIN

470. (reversible) (No1)
   0.0095785 prot_O60488 [extracellular] + pmet_HMR_0267_REV [cytosol] -> (9E)-octadecenoyl-CoA [cytosol] + AMP [cytosol] + PPi [cytosol]
   Genes: ACSL4

471. (reversible) (No2)
   0.0095785 prot_Q96GR2 [extracellular] + pmet_HMR_0267_REV [cytosol] -> (9E)-octadecenoyl-CoA [cytosol] + AMP [cytosol] + PPi [cytosol]
   Genes: ACSBG1

472. (reversible) (No3)
   0.0095785 prot_O95573 [extracellular] + pmet_HMR_0267_REV [cytosol] -> (9E)-octadecenoyl-CoA [cytosol] + AMP [cytosol] + PPi [cytosol]
   Genes: ACSL3

473. (reversible) (No4)
   0.0095785 prot_Q5FVE4 [extracellular] + pmet_HMR_0267_REV [cytosol] -> (9E)-octadecenoyl-CoA [cytosol] + AMP [cytosol] + PPi [cytosol]
   Genes: ACSBG2

474. (reversible) (No5)
   0.0095785 prot_O14975 [extracellular] + pmet_HMR_0267_REV [cytosol] -> (9E)-octadecenoyl-CoA [cytosol] + AMP [cytosol] + PPi [cytosol]
   Genes: SLC27A2

475. (reversible) (No6)
   0.0095785 prot_P33121 [extracellular] + pmet_HMR_0267_REV [cytosol] -> (9E)-octadecenoyl-CoA [cytosol] + AMP [cytosol] + PPi [cytosol]
   Genes: ACSL1

476. (reversible) (No7)
   0.0095785 prot_Q9UKU0 [extracellular] + pmet_HMR_0267_REV [cytosol] -> (9E)-octadecenoyl-CoA [cytosol] + AMP [cytosol] + PPi [cytosol]
   Genes: ACSL6

477. (reversible) (No8)
   0.0095785 prot_Q9ULC5 [extracellular] + pmet_HMR_0267_REV [cytosol] -> (9E)-octadecenoyl-CoA [cytosol] + AMP [cytosol] + PPi [cytosol]
   Genes: ACSL5

478. (reversible) (No9)
   0.0095785 prot_A0A087WXM9 [extracellular] + pmet_HMR_0267_REV [cytosol] -> (9E)-octadecenoyl-CoA [cytosol] + AMP [cytosol] + PPi [cytosol]
   Genes: MEIKIN

479. (No2)
   0.00023148 prot_Q96GR2 [extracellular] + pmet_HMR_0267 [cytosol] -> ATP [cytosol] + CoA [cytosol] + elaidate [cytosol]
   Genes: ACSBG1

480. (No3)
   0.00023148 prot_O95573 [extracellular] + pmet_HMR_0267 [cytosol] -> ATP [cytosol] + CoA [cytosol] + elaidate [cytosol]
   Genes: ACSL3

481. (No4)
   0.00023148 prot_Q5FVE4 [extracellular] + pmet_HMR_0267 [cytosol] -> ATP [cytosol] + CoA [cytosol] + elaidate [cytosol]
   Genes: ACSBG2

482. (No5)
   0.00023148 prot_O14975 [extracellular] + pmet_HMR_0267 [cytosol] -> ATP [cytosol] + CoA [cytosol] + elaidate [cytosol]
   Genes: SLC27A2

483. (No6)
   0.00023148 prot_P33121 [extracellular] + pmet_HMR_0267 [cytosol] -> ATP [cytosol] + CoA [cytosol] + elaidate [cytosol]
   Genes: ACSL1

484. (No7)
   0.00023148 prot_Q9UKU0 [extracellular] + pmet_HMR_0267 [cytosol] -> ATP [cytosol] + CoA [cytosol] + elaidate [cytosol]
   Genes: ACSL6

485. (No8)
   0.00023148 prot_Q9ULC5 [extracellular] + pmet_HMR_0267 [cytosol] -> ATP [cytosol] + CoA [cytosol] + elaidate [cytosol]
   Genes: ACSL5

486. (No9)
   0.00023148 prot_A0A087WXM9 [extracellular] + pmet_HMR_0267 [cytosol] -> ATP [cytosol] + CoA [cytosol] + elaidate [cytosol]
   Genes: MEIKIN

487. (arm)
   (6Z,9Z)-octadecadienoic acid + ATP + CoA -> pmet_HMR_0275  (cytosol)
   Genes: ACSL4 or ACSBG1 or ACSL3 or ACSBG2 or SLC27A2 or ACSL1 or ACSL6 or ACSL5 or MEIKIN

488. (No1)
   0.0095785 prot_O60488 [extracellular] + pmet_HMR_0275 [cytosol] -> (6Z,9Z)-octadecadienoyl-CoA [cytosol] + AMP [cytosol] + PPi [cytosol]
   Genes: ACSL4

489. (reversible) (arm)
   (6Z,9Z)-octadecadienoyl-CoA + AMP + PPi -> pmet_HMR_0275_REV  (cytosol)
   Genes: ACSL4 or ACSBG1 or ACSL3 or ACSBG2 or SLC27A2 or ACSL1 or ACSL6 or ACSL5 or MEIKIN

490. (reversible) (No1)
   0.00023148 prot_O60488 [extracellular] + pmet_HMR_0275_REV [cytosol] -> (6Z,9Z)-octadecadienoic acid [cytosol] + ATP [cytosol] + CoA [cytosol]
   Genes: ACSL4

491. (reversible) (No2)
   0.00023148 prot_Q96GR2 [extracellular] + pmet_HMR_0275_REV [cytosol] -> (6Z,9Z)-octadecadienoic acid [cytosol] + ATP [cytosol] + CoA [cytosol]
   Genes: ACSBG1

492. (reversible) (No3)
   0.00023148 prot_O95573 [extracellular] + pmet_HMR_0275_REV [cytosol] -> (6Z,9Z)-octadecadienoic acid [cytosol] + ATP [cytosol] + CoA [cytosol]
   Genes: ACSL3

493. (reversible) (No4)
   0.00023148 prot_Q5FVE4 [extracellular] + pmet_HMR_0275_REV [cytosol] -> (6Z,9Z)-octadecadienoic acid [cytosol] + ATP [cytosol] + CoA [cytosol]
   Genes: ACSBG2

494. (reversible) (No5)
   0.00023148 prot_O14975 [extracellular] + pmet_HMR_0275_REV [cytosol] -> (6Z,9Z)-octadecadienoic acid [cytosol] + ATP [cytosol] + CoA [cytosol]
   Genes: SLC27A2

495. (reversible) (No6)
   0.00023148 prot_P33121 [extracellular] + pmet_HMR_0275_REV [cytosol] -> (6Z,9Z)-octadecadienoic acid [cytosol] + ATP [cytosol] + CoA [cytosol]
   Genes: ACSL1

496. (reversible) (No7)
   0.00023148 prot_Q9UKU0 [extracellular] + pmet_HMR_0275_REV [cytosol] -> (6Z,9Z)-octadecadienoic acid [cytosol] + ATP [cytosol] + CoA [cytosol]
   Genes: ACSL6

497. (reversible) (No8)
   0.00023148 prot_Q9ULC5 [extracellular] + pmet_HMR_0275_REV [cytosol] -> (6Z,9Z)-octadecadienoic acid [cytosol] + ATP [cytosol] + CoA [cytosol]
   Genes: ACSL5

498. (reversible) (No9)
   0.00023148 prot_A0A087WXM9 [extracellular] + pmet_HMR_0275_REV [cytosol] -> (6Z,9Z)-octadecadienoic acid [cytosol] + ATP [cytosol] + CoA [cytosol]
   Genes: MEIKIN

499. (No2)
   0.0095785 prot_Q96GR2 [extracellular] + pmet_HMR_0275 [cytosol] -> (6Z,9Z)-octadecadienoyl-CoA [cytosol] + AMP [cytosol] + PPi [cytosol]
   Genes: ACSBG1

500. (No3)
   0.0095785 prot_O95573 [extracellular] + pmet_HMR_0275 [cytosol] -> (6Z,9Z)-octadecadienoyl-CoA [cytosol] + AMP [cytosol] + PPi [cytosol]
   Genes: ACSL3

501. (No4)
   0.0095785 prot_Q5FVE4 [extracellular] + pmet_HMR_0275 [cytosol] -> (6Z,9Z)-octadecadienoyl-CoA [cytosol] + AMP [cytosol] + PPi [cytosol]
   Genes: ACSBG2

502. (No5)
   0.0095785 prot_O14975 [extracellular] + pmet_HMR_0275 [cytosol] -> (6Z,9Z)-octadecadienoyl-CoA [cytosol] + AMP [cytosol] + PPi [cytosol]
   Genes: SLC27A2

503. (No6)
   0.0095785 prot_P33121 [extracellular] + pmet_HMR_0275 [cytosol] -> (6Z,9Z)-octadecadienoyl-CoA [cytosol] + AMP [cytosol] + PPi [cytosol]
   Genes: ACSL1

504. (No7)
   0.0095785 prot_Q9UKU0 [extracellular] + pmet_HMR_0275 [cytosol] -> (6Z,9Z)-octadecadienoyl-CoA [cytosol] + AMP [cytosol] + PPi [cytosol]
   Genes: ACSL6

505. (No8)
   0.0095785 prot_Q9ULC5 [extracellular] + pmet_HMR_0275 [cytosol] -> (6Z,9Z)-octadecadienoyl-CoA [cytosol] + AMP [cytosol] + PPi [cytosol]
   Genes: ACSL5

506. (No9)
   0.0095785 prot_A0A087WXM9 [extracellular] + pmet_HMR_0275 [cytosol] -> (6Z,9Z)-octadecadienoyl-CoA [cytosol] + AMP [cytosol] + PPi [cytosol]
   Genes: MEIKIN

507. (arm)
   AMP + nonadecanoyl-CoA + PPi -> pmet_HMR_0279  (cytosol)
   Genes: ACSL4 or ACSBG1 or ACSL3 or ACSBG2 or SLC27A2 or ACSL1 or ACSL6 or ACSL5 or MEIKIN

508. (No1)
   0.00023148 prot_O60488 [extracellular] + pmet_HMR_0279 [cytosol] -> ATP [cytosol] + CoA [cytosol] + nonadecylic acid [cytosol]
   Genes: ACSL4

509. (reversible) (arm)
   ATP + CoA + nonadecylic acid -> pmet_HMR_0279_REV  (cytosol)
   Genes: ACSL4 or ACSBG1 or ACSL3 or ACSBG2 or SLC27A2 or ACSL1 or ACSL6 or ACSL5 or MEIKIN

510. (reversible) (No1)
   0.0095785 prot_O60488 [extracellular] + pmet_HMR_0279_REV [cytosol] -> AMP [cytosol] + nonadecanoyl-CoA [cytosol] + PPi [cytosol]
   Genes: ACSL4

511. (reversible) (No2)
   0.0095785 prot_Q96GR2 [extracellular] + pmet_HMR_0279_REV [cytosol] -> AMP [cytosol] + nonadecanoyl-CoA [cytosol] + PPi [cytosol]
   Genes: ACSBG1

512. (reversible) (No3)
   0.0095785 prot_O95573 [extracellular] + pmet_HMR_0279_REV [cytosol] -> AMP [cytosol] + nonadecanoyl-CoA [cytosol] + PPi [cytosol]
   Genes: ACSL3

513. (reversible) (No4)
   0.0095785 prot_Q5FVE4 [extracellular] + pmet_HMR_0279_REV [cytosol] -> AMP [cytosol] + nonadecanoyl-CoA [cytosol] + PPi [cytosol]
   Genes: ACSBG2

514. (reversible) (No5)
   0.0095785 prot_O14975 [extracellular] + pmet_HMR_0279_REV [cytosol] -> AMP [cytosol] + nonadecanoyl-CoA [cytosol] + PPi [cytosol]
   Genes: SLC27A2

515. (reversible) (No6)
   0.0095785 prot_P33121 [extracellular] + pmet_HMR_0279_REV [cytosol] -> AMP [cytosol] + nonadecanoyl-CoA [cytosol] + PPi [cytosol]
   Genes: ACSL1

516. (reversible) (No7)
   0.0095785 prot_Q9UKU0 [extracellular] + pmet_HMR_0279_REV [cytosol] -> AMP [cytosol] + nonadecanoyl-CoA [cytosol] + PPi [cytosol]
   Genes: ACSL6

517. (reversible) (No8)
   0.0095785 prot_Q9ULC5 [extracellular] + pmet_HMR_0279_REV [cytosol] -> AMP [cytosol] + nonadecanoyl-CoA [cytosol] + PPi [cytosol]
   Genes: ACSL5

518. (reversible) (No9)
   0.0095785 prot_A0A087WXM9 [extracellular] + pmet_HMR_0279_REV [cytosol] -> AMP [cytosol] + nonadecanoyl-CoA [cytosol] + PPi [cytosol]
   Genes: MEIKIN

519. (No2)
   0.00023148 prot_Q96GR2 [extracellular] + pmet_HMR_0279 [cytosol] -> ATP [cytosol] + CoA [cytosol] + nonadecylic acid [cytosol]
   Genes: ACSBG1

520. (No3)
   0.00023148 prot_O95573 [extracellular] + pmet_HMR_0279 [cytosol] -> ATP [cytosol] + CoA [cytosol] + nonadecylic acid [cytosol]
   Genes: ACSL3

521. (No4)
   0.00023148 prot_Q5FVE4 [extracellular] + pmet_HMR_0279 [cytosol] -> ATP [cytosol] + CoA [cytosol] + nonadecylic acid [cytosol]
   Genes: ACSBG2

522. (No5)
   0.00023148 prot_O14975 [extracellular] + pmet_HMR_0279 [cytosol] -> ATP [cytosol] + CoA [cytosol] + nonadecylic acid [cytosol]
   Genes: SLC27A2

523. (No6)
   0.00023148 prot_P33121 [extracellular] + pmet_HMR_0279 [cytosol] -> ATP [cytosol] + CoA [cytosol] + nonadecylic acid [cytosol]
   Genes: ACSL1

524. (No7)
   0.00023148 prot_Q9UKU0 [extracellular] + pmet_HMR_0279 [cytosol] -> ATP [cytosol] + CoA [cytosol] + nonadecylic acid [cytosol]
   Genes: ACSL6

525. (No8)
   0.00023148 prot_Q9ULC5 [extracellular] + pmet_HMR_0279 [cytosol] -> ATP [cytosol] + CoA [cytosol] + nonadecylic acid [cytosol]
   Genes: ACSL5

526. (No9)
   0.00023148 prot_A0A087WXM9 [extracellular] + pmet_HMR_0279 [cytosol] -> ATP [cytosol] + CoA [cytosol] + nonadecylic acid [cytosol]
   Genes: MEIKIN

527. (arm)
   AMP + eicosanoyl-CoA + PPi -> pmet_HMR_0283  (cytosol)
   Genes: ACSL4 or ACSBG1 or ACSL3 or ACSBG2 or SLC27A2 or ACSL1 or ACSL6 or ACSL5 or MEIKIN

528. (No1)
   0.00023148 prot_O60488 [extracellular] + pmet_HMR_0283 [cytosol] -> ATP [cytosol] + CoA [cytosol] + eicosanoate [cytosol]
   Genes: ACSL4

529. (reversible) (arm)
   ATP + CoA + eicosanoate -> pmet_HMR_0283_REV  (cytosol)
   Genes: ACSL4 or ACSBG1 or ACSL3 or ACSBG2 or SLC27A2 or ACSL1 or ACSL6 or ACSL5 or MEIKIN

530. (reversible) (No1)
   0.0095785 prot_O60488 [extracellular] + pmet_HMR_0283_REV [cytosol] -> AMP [cytosol] + eicosanoyl-CoA [cytosol] + PPi [cytosol]
   Genes: ACSL4

531. (reversible) (No2)
   0.0095785 prot_Q96GR2 [extracellular] + pmet_HMR_0283_REV [cytosol] -> AMP [cytosol] + eicosanoyl-CoA [cytosol] + PPi [cytosol]
   Genes: ACSBG1

532. (reversible) (No3)
   0.0095785 prot_O95573 [extracellular] + pmet_HMR_0283_REV [cytosol] -> AMP [cytosol] + eicosanoyl-CoA [cytosol] + PPi [cytosol]
   Genes: ACSL3

533. (reversible) (No4)
   0.0095785 prot_Q5FVE4 [extracellular] + pmet_HMR_0283_REV [cytosol] -> AMP [cytosol] + eicosanoyl-CoA [cytosol] + PPi [cytosol]
   Genes: ACSBG2

534. (reversible) (No5)
   0.0095785 prot_O14975 [extracellular] + pmet_HMR_0283_REV [cytosol] -> AMP [cytosol] + eicosanoyl-CoA [cytosol] + PPi [cytosol]
   Genes: SLC27A2

535. (reversible) (No6)
   0.0095785 prot_P33121 [extracellular] + pmet_HMR_0283_REV [cytosol] -> AMP [cytosol] + eicosanoyl-CoA [cytosol] + PPi [cytosol]
   Genes: ACSL1

536. (reversible) (No7)
   0.0095785 prot_Q9UKU0 [extracellular] + pmet_HMR_0283_REV [cytosol] -> AMP [cytosol] + eicosanoyl-CoA [cytosol] + PPi [cytosol]
   Genes: ACSL6

537. (reversible) (No8)
   0.0095785 prot_Q9ULC5 [extracellular] + pmet_HMR_0283_REV [cytosol] -> AMP [cytosol] + eicosanoyl-CoA [cytosol] + PPi [cytosol]
   Genes: ACSL5

538. (reversible) (No9)
   0.0095785 prot_A0A087WXM9 [extracellular] + pmet_HMR_0283_REV [cytosol] -> AMP [cytosol] + eicosanoyl-CoA [cytosol] + PPi [cytosol]
   Genes: MEIKIN

539. (No2)
   0.00023148 prot_Q96GR2 [extracellular] + pmet_HMR_0283 [cytosol] -> ATP [cytosol] + CoA [cytosol] + eicosanoate [cytosol]
   Genes: ACSBG1

540. (No3)
   0.00023148 prot_O95573 [extracellular] + pmet_HMR_0283 [cytosol] -> ATP [cytosol] + CoA [cytosol] + eicosanoate [cytosol]
   Genes: ACSL3

541. (No4)
   0.00023148 prot_Q5FVE4 [extracellular] + pmet_HMR_0283 [cytosol] -> ATP [cytosol] + CoA [cytosol] + eicosanoate [cytosol]
   Genes: ACSBG2

542. (No5)
   0.00023148 prot_O14975 [extracellular] + pmet_HMR_0283 [cytosol] -> ATP [cytosol] + CoA [cytosol] + eicosanoate [cytosol]
   Genes: SLC27A2

543. (No6)
   0.00023148 prot_P33121 [extracellular] + pmet_HMR_0283 [cytosol] -> ATP [cytosol] + CoA [cytosol] + eicosanoate [cytosol]
   Genes: ACSL1

544. (No7)
   0.00023148 prot_Q9UKU0 [extracellular] + pmet_HMR_0283 [cytosol] -> ATP [cytosol] + CoA [cytosol] + eicosanoate [cytosol]
   Genes: ACSL6

545. (No8)
   0.00023148 prot_Q9ULC5 [extracellular] + pmet_HMR_0283 [cytosol] -> ATP [cytosol] + CoA [cytosol] + eicosanoate [cytosol]
   Genes: ACSL5

546. (No9)
   0.00023148 prot_A0A087WXM9 [extracellular] + pmet_HMR_0283 [cytosol] -> ATP [cytosol] + CoA [cytosol] + eicosanoate [cytosol]
   Genes: MEIKIN

547. (arm)
   (13Z)-eicosenoic acid + ATP + CoA -> pmet_HMR_0289  (cytosol)
   Genes: ACSL4 or ACSBG1 or ACSL3 or ACSBG2 or SLC27A2 or ACSL1 or ACSL6 or ACSL5 or MEIKIN

548. (No1)
   0.0095785 prot_O60488 [extracellular] + pmet_HMR_0289 [cytosol] -> (13Z)-eicosenoyl-CoA [cytosol] + AMP [cytosol] + PPi [cytosol]
   Genes: ACSL4

549. (reversible) (arm)
   (13Z)-eicosenoyl-CoA + AMP + PPi -> pmet_HMR_0289_REV  (cytosol)
   Genes: ACSL4 or ACSBG1 or ACSL3 or ACSBG2 or SLC27A2 or ACSL1 or ACSL6 or ACSL5 or MEIKIN

550. (reversible) (No1)
   0.00023148 prot_O60488 [extracellular] + pmet_HMR_0289_REV [cytosol] -> (13Z)-eicosenoic acid [cytosol] + ATP [cytosol] + CoA [cytosol]
   Genes: ACSL4

551. (reversible) (No2)
   0.00023148 prot_Q96GR2 [extracellular] + pmet_HMR_0289_REV [cytosol] -> (13Z)-eicosenoic acid [cytosol] + ATP [cytosol] + CoA [cytosol]
   Genes: ACSBG1

552. (reversible) (No3)
   0.00023148 prot_O95573 [extracellular] + pmet_HMR_0289_REV [cytosol] -> (13Z)-eicosenoic acid [cytosol] + ATP [cytosol] + CoA [cytosol]
   Genes: ACSL3

553. (reversible) (No4)
   0.00023148 prot_Q5FVE4 [extracellular] + pmet_HMR_0289_REV [cytosol] -> (13Z)-eicosenoic acid [cytosol] + ATP [cytosol] + CoA [cytosol]
   Genes: ACSBG2

554. (reversible) (No5)
   0.00023148 prot_O14975 [extracellular] + pmet_HMR_0289_REV [cytosol] -> (13Z)-eicosenoic acid [cytosol] + ATP [cytosol] + CoA [cytosol]
   Genes: SLC27A2

555. (reversible) (No6)
   0.00023148 prot_P33121 [extracellular] + pmet_HMR_0289_REV [cytosol] -> (13Z)-eicosenoic acid [cytosol] + ATP [cytosol] + CoA [cytosol]
   Genes: ACSL1

556. (reversible) (No7)
   0.00023148 prot_Q9UKU0 [extracellular] + pmet_HMR_0289_REV [cytosol] -> (13Z)-eicosenoic acid [cytosol] + ATP [cytosol] + CoA [cytosol]
   Genes: ACSL6

557. (reversible) (No8)
   0.00023148 prot_Q9ULC5 [extracellular] + pmet_HMR_0289_REV [cytosol] -> (13Z)-eicosenoic acid [cytosol] + ATP [cytosol] + CoA [cytosol]
   Genes: ACSL5

558. (reversible) (No9)
   0.00023148 prot_A0A087WXM9 [extracellular] + pmet_HMR_0289_REV [cytosol] -> (13Z)-eicosenoic acid [cytosol] + ATP [cytosol] + CoA [cytosol]
   Genes: MEIKIN

559. (No2)
   0.0095785 prot_Q96GR2 [extracellular] + pmet_HMR_0289 [cytosol] -> (13Z)-eicosenoyl-CoA [cytosol] + AMP [cytosol] + PPi [cytosol]
   Genes: ACSBG1

560. (No3)
   0.0095785 prot_O95573 [extracellular] + pmet_HMR_0289 [cytosol] -> (13Z)-eicosenoyl-CoA [cytosol] + AMP [cytosol] + PPi [cytosol]
   Genes: ACSL3

561. (No4)
   0.0095785 prot_Q5FVE4 [extracellular] + pmet_HMR_0289 [cytosol] -> (13Z)-eicosenoyl-CoA [cytosol] + AMP [cytosol] + PPi [cytosol]
   Genes: ACSBG2

562. (No5)
   0.0095785 prot_O14975 [extracellular] + pmet_HMR_0289 [cytosol] -> (13Z)-eicosenoyl-CoA [cytosol] + AMP [cytosol] + PPi [cytosol]
   Genes: SLC27A2

563. (No6)
   0.0095785 prot_P33121 [extracellular] + pmet_HMR_0289 [cytosol] -> (13Z)-eicosenoyl-CoA [cytosol] + AMP [cytosol] + PPi [cytosol]
   Genes: ACSL1

564. (No7)
   0.0095785 prot_Q9UKU0 [extracellular] + pmet_HMR_0289 [cytosol] -> (13Z)-eicosenoyl-CoA [cytosol] + AMP [cytosol] + PPi [cytosol]
   Genes: ACSL6

565. (No8)
   0.0095785 prot_Q9ULC5 [extracellular] + pmet_HMR_0289 [cytosol] -> (13Z)-eicosenoyl-CoA [cytosol] + AMP [cytosol] + PPi [cytosol]
   Genes: ACSL5

566. (No9)
   0.0095785 prot_A0A087WXM9 [extracellular] + pmet_HMR_0289 [cytosol] -> (13Z)-eicosenoyl-CoA [cytosol] + AMP [cytosol] + PPi [cytosol]
   Genes: MEIKIN

567. (arm)
   (11Z)-eicosenoyl-CoA + AMP + PPi -> pmet_HMR_0293  (cytosol)
   Genes: ACSL4 or ACSBG1 or ACSL3 or ACSBG2 or SLC27A2 or ACSL1 or ACSL6 or ACSL5 or MEIKIN

568. (No1)
   0.00023148 prot_O60488 [extracellular] + pmet_HMR_0293 [cytosol] -> ATP [cytosol] + cis-gondoic acid [cytosol] + CoA [cytosol]
   Genes: ACSL4

569. (reversible) (arm)
   ATP + cis-gondoic acid + CoA -> pmet_HMR_0293_REV  (cytosol)
   Genes: ACSL4 or ACSBG1 or ACSL3 or ACSBG2 or SLC27A2 or ACSL1 or ACSL6 or ACSL5 or MEIKIN

570. (reversible) (No1)
   0.0095785 prot_O60488 [extracellular] + pmet_HMR_0293_REV [cytosol] -> (11Z)-eicosenoyl-CoA [cytosol] + AMP [cytosol] + PPi [cytosol]
   Genes: ACSL4

571. (reversible) (No2)
   0.0095785 prot_Q96GR2 [extracellular] + pmet_HMR_0293_REV [cytosol] -> (11Z)-eicosenoyl-CoA [cytosol] + AMP [cytosol] + PPi [cytosol]
   Genes: ACSBG1

572. (reversible) (No3)
   0.0095785 prot_O95573 [extracellular] + pmet_HMR_0293_REV [cytosol] -> (11Z)-eicosenoyl-CoA [cytosol] + AMP [cytosol] + PPi [cytosol]
   Genes: ACSL3

573. (reversible) (No4)
   0.0095785 prot_Q5FVE4 [extracellular] + pmet_HMR_0293_REV [cytosol] -> (11Z)-eicosenoyl-CoA [cytosol] + AMP [cytosol] + PPi [cytosol]
   Genes: ACSBG2

574. (reversible) (No5)
   0.0095785 prot_O14975 [extracellular] + pmet_HMR_0293_REV [cytosol] -> (11Z)-eicosenoyl-CoA [cytosol] + AMP [cytosol] + PPi [cytosol]
   Genes: SLC27A2

575. (reversible) (No6)
   0.0095785 prot_P33121 [extracellular] + pmet_HMR_0293_REV [cytosol] -> (11Z)-eicosenoyl-CoA [cytosol] + AMP [cytosol] + PPi [cytosol]
   Genes: ACSL1

576. (reversible) (No7)
   0.0095785 prot_Q9UKU0 [extracellular] + pmet_HMR_0293_REV [cytosol] -> (11Z)-eicosenoyl-CoA [cytosol] + AMP [cytosol] + PPi [cytosol]
   Genes: ACSL6

577. (reversible) (No8)
   0.0095785 prot_Q9ULC5 [extracellular] + pmet_HMR_0293_REV [cytosol] -> (11Z)-eicosenoyl-CoA [cytosol] + AMP [cytosol] + PPi [cytosol]
   Genes: ACSL5

578. (reversible) (No9)
   0.0095785 prot_A0A087WXM9 [extracellular] + pmet_HMR_0293_REV [cytosol] -> (11Z)-eicosenoyl-CoA [cytosol] + AMP [cytosol] + PPi [cytosol]
   Genes: MEIKIN

579. (No2)
   0.00023148 prot_Q96GR2 [extracellular] + pmet_HMR_0293 [cytosol] -> ATP [cytosol] + cis-gondoic acid [cytosol] + CoA [cytosol]
   Genes: ACSBG1

580. (No3)
   0.00023148 prot_O95573 [extracellular] + pmet_HMR_0293 [cytosol] -> ATP [cytosol] + cis-gondoic acid [cytosol] + CoA [cytosol]
   Genes: ACSL3

581. (No4)
   0.00023148 prot_Q5FVE4 [extracellular] + pmet_HMR_0293 [cytosol] -> ATP [cytosol] + cis-gondoic acid [cytosol] + CoA [cytosol]
   Genes: ACSBG2

582. (No5)
   0.00023148 prot_O14975 [extracellular] + pmet_HMR_0293 [cytosol] -> ATP [cytosol] + cis-gondoic acid [cytosol] + CoA [cytosol]
   Genes: SLC27A2

583. (No6)
   0.00023148 prot_P33121 [extracellular] + pmet_HMR_0293 [cytosol] -> ATP [cytosol] + cis-gondoic acid [cytosol] + CoA [cytosol]
   Genes: ACSL1

584. (No7)
   0.00023148 prot_Q9UKU0 [extracellular] + pmet_HMR_0293 [cytosol] -> ATP [cytosol] + cis-gondoic acid [cytosol] + CoA [cytosol]
   Genes: ACSL6

585. (No8)
   0.00023148 prot_Q9ULC5 [extracellular] + pmet_HMR_0293 [cytosol] -> ATP [cytosol] + cis-gondoic acid [cytosol] + CoA [cytosol]
   Genes: ACSL5

586. (No9)
   0.00023148 prot_A0A087WXM9 [extracellular] + pmet_HMR_0293 [cytosol] -> ATP [cytosol] + cis-gondoic acid [cytosol] + CoA [cytosol]
   Genes: MEIKIN

587. (arm)
   9-eicosenoic acid + ATP + CoA -> pmet_HMR_0297  (cytosol)
   Genes: ACSL4 or ACSBG1 or ACSL3 or ACSBG2 or SLC27A2 or ACSL1 or ACSL6 or ACSL5 or MEIKIN

588. (No1)
   0.0095785 prot_O60488 [extracellular] + pmet_HMR_0297 [cytosol] -> 9-eicosenoyl-CoA [cytosol] + AMP [cytosol] + PPi [cytosol]
   Genes: ACSL4

589. (reversible) (arm)
   9-eicosenoyl-CoA + AMP + PPi -> pmet_HMR_0297_REV  (cytosol)
   Genes: ACSL4 or ACSBG1 or ACSL3 or ACSBG2 or SLC27A2 or ACSL1 or ACSL6 or ACSL5 or MEIKIN

590. (reversible) (No1)
   0.00023148 prot_O60488 [extracellular] + pmet_HMR_0297_REV [cytosol] -> 9-eicosenoic acid [cytosol] + ATP [cytosol] + CoA [cytosol]
   Genes: ACSL4

591. (reversible) (No2)
   0.00023148 prot_Q96GR2 [extracellular] + pmet_HMR_0297_REV [cytosol] -> 9-eicosenoic acid [cytosol] + ATP [cytosol] + CoA [cytosol]
   Genes: ACSBG1

592. (reversible) (No3)
   0.00023148 prot_O95573 [extracellular] + pmet_HMR_0297_REV [cytosol] -> 9-eicosenoic acid [cytosol] + ATP [cytosol] + CoA [cytosol]
   Genes: ACSL3

593. (reversible) (No4)
   0.00023148 prot_Q5FVE4 [extracellular] + pmet_HMR_0297_REV [cytosol] -> 9-eicosenoic acid [cytosol] + ATP [cytosol] + CoA [cytosol]
   Genes: ACSBG2

594. (reversible) (No5)
   0.00023148 prot_O14975 [extracellular] + pmet_HMR_0297_REV [cytosol] -> 9-eicosenoic acid [cytosol] + ATP [cytosol] + CoA [cytosol]
   Genes: SLC27A2

595. (reversible) (No6)
   0.00023148 prot_P33121 [extracellular] + pmet_HMR_0297_REV [cytosol] -> 9-eicosenoic acid [cytosol] + ATP [cytosol] + CoA [cytosol]
   Genes: ACSL1

596. (reversible) (No7)
   0.00023148 prot_Q9UKU0 [extracellular] + pmet_HMR_0297_REV [cytosol] -> 9-eicosenoic acid [cytosol] + ATP [cytosol] + CoA [cytosol]
   Genes: ACSL6

597. (reversible) (No8)
   0.00023148 prot_Q9ULC5 [extracellular] + pmet_HMR_0297_REV [cytosol] -> 9-eicosenoic acid [cytosol] + ATP [cytosol] + CoA [cytosol]
   Genes: ACSL5

598. (reversible) (No9)
   0.00023148 prot_A0A087WXM9 [extracellular] + pmet_HMR_0297_REV [cytosol] -> 9-eicosenoic acid [cytosol] + ATP [cytosol] + CoA [cytosol]
   Genes: MEIKIN

599. (No2)
   0.0095785 prot_Q96GR2 [extracellular] + pmet_HMR_0297 [cytosol] -> 9-eicosenoyl-CoA [cytosol] + AMP [cytosol] + PPi [cytosol]
   Genes: ACSBG1

600. (No3)
   0.0095785 prot_O95573 [extracellular] + pmet_HMR_0297 [cytosol] -> 9-eicosenoyl-CoA [cytosol] + AMP [cytosol] + PPi [cytosol]
   Genes: ACSL3

601. (No4)
   0.0095785 prot_Q5FVE4 [extracellular] + pmet_HMR_0297 [cytosol] -> 9-eicosenoyl-CoA [cytosol] + AMP [cytosol] + PPi [cytosol]
   Genes: ACSBG2

602. (No5)
   0.0095785 prot_O14975 [extracellular] + pmet_HMR_0297 [cytosol] -> 9-eicosenoyl-CoA [cytosol] + AMP [cytosol] + PPi [cytosol]
   Genes: SLC27A2

603. (No6)
   0.0095785 prot_P33121 [extracellular] + pmet_HMR_0297 [cytosol] -> 9-eicosenoyl-CoA [cytosol] + AMP [cytosol] + PPi [cytosol]
   Genes: ACSL1

604. (No7)
   0.0095785 prot_Q9UKU0 [extracellular] + pmet_HMR_0297 [cytosol] -> 9-eicosenoyl-CoA [cytosol] + AMP [cytosol] + PPi [cytosol]
   Genes: ACSL6

605. (No8)
   0.0095785 prot_Q9ULC5 [extracellular] + pmet_HMR_0297 [cytosol] -> 9-eicosenoyl-CoA [cytosol] + AMP [cytosol] + PPi [cytosol]
   Genes: ACSL5

606. (No9)
   0.0095785 prot_A0A087WXM9 [extracellular] + pmet_HMR_0297 [cytosol] -> 9-eicosenoyl-CoA [cytosol] + AMP [cytosol] + PPi [cytosol]
   Genes: MEIKIN

607. (arm)
   (8Z,11Z)-eicosadienoyl-CoA + AMP + PPi -> pmet_HMR_0301  (cytosol)
   Genes: ACSL4 or ACSBG1 or ACSL3 or ACSBG2 or SLC27A2 or ACSL1 or ACSL6 or ACSL5 or MEIKIN

608. (No1)
   0.00023148 prot_O60488 [extracellular] + pmet_HMR_0301 [cytosol] -> 8,11-eicosadienoic acid [cytosol] + ATP [cytosol] + CoA [cytosol]
   Genes: ACSL4

609. (reversible) (arm)
   8,11-eicosadienoic acid + ATP + CoA -> pmet_HMR_0301_REV  (cytosol)
   Genes: ACSL4 or ACSBG1 or ACSL3 or ACSBG2 or SLC27A2 or ACSL1 or ACSL6 or ACSL5 or MEIKIN

610. (reversible) (No1)
   0.0095785 prot_O60488 [extracellular] + pmet_HMR_0301_REV [cytosol] -> (8Z,11Z)-eicosadienoyl-CoA [cytosol] + AMP [cytosol] + PPi [cytosol]
   Genes: ACSL4

611. (reversible) (No2)
   0.0095785 prot_Q96GR2 [extracellular] + pmet_HMR_0301_REV [cytosol] -> (8Z,11Z)-eicosadienoyl-CoA [cytosol] + AMP [cytosol] + PPi [cytosol]
   Genes: ACSBG1

612. (reversible) (No3)
   0.0095785 prot_O95573 [extracellular] + pmet_HMR_0301_REV [cytosol] -> (8Z,11Z)-eicosadienoyl-CoA [cytosol] + AMP [cytosol] + PPi [cytosol]
   Genes: ACSL3

613. (reversible) (No4)
   0.0095785 prot_Q5FVE4 [extracellular] + pmet_HMR_0301_REV [cytosol] -> (8Z,11Z)-eicosadienoyl-CoA [cytosol] + AMP [cytosol] + PPi [cytosol]
   Genes: ACSBG2

614. (reversible) (No5)
   0.0095785 prot_O14975 [extracellular] + pmet_HMR_0301_REV [cytosol] -> (8Z,11Z)-eicosadienoyl-CoA [cytosol] + AMP [cytosol] + PPi [cytosol]
   Genes: SLC27A2

615. (reversible) (No6)
   0.0095785 prot_P33121 [extracellular] + pmet_HMR_0301_REV [cytosol] -> (8Z,11Z)-eicosadienoyl-CoA [cytosol] + AMP [cytosol] + PPi [cytosol]
   Genes: ACSL1

616. (reversible) (No7)
   0.0095785 prot_Q9UKU0 [extracellular] + pmet_HMR_0301_REV [cytosol] -> (8Z,11Z)-eicosadienoyl-CoA [cytosol] + AMP [cytosol] + PPi [cytosol]
   Genes: ACSL6

617. (reversible) (No8)
   0.0095785 prot_Q9ULC5 [extracellular] + pmet_HMR_0301_REV [cytosol] -> (8Z,11Z)-eicosadienoyl-CoA [cytosol] + AMP [cytosol] + PPi [cytosol]
   Genes: ACSL5

618. (reversible) (No9)
   0.0095785 prot_A0A087WXM9 [extracellular] + pmet_HMR_0301_REV [cytosol] -> (8Z,11Z)-eicosadienoyl-CoA [cytosol] + AMP [cytosol] + PPi [cytosol]
   Genes: MEIKIN

619. (No2)
   0.00023148 prot_Q96GR2 [extracellular] + pmet_HMR_0301 [cytosol] -> 8,11-eicosadienoic acid [cytosol] + ATP [cytosol] + CoA [cytosol]
   Genes: ACSBG1

620. (No3)
   0.00023148 prot_O95573 [extracellular] + pmet_HMR_0301 [cytosol] -> 8,11-eicosadienoic acid [cytosol] + ATP [cytosol] + CoA [cytosol]
   Genes: ACSL3

621. (No4)
   0.00023148 prot_Q5FVE4 [extracellular] + pmet_HMR_0301 [cytosol] -> 8,11-eicosadienoic acid [cytosol] + ATP [cytosol] + CoA [cytosol]
   Genes: ACSBG2

622. (No5)
   0.00023148 prot_O14975 [extracellular] + pmet_HMR_0301 [cytosol] -> 8,11-eicosadienoic acid [cytosol] + ATP [cytosol] + CoA [cytosol]
   Genes: SLC27A2

623. (No6)
   0.00023148 prot_P33121 [extracellular] + pmet_HMR_0301 [cytosol] -> 8,11-eicosadienoic acid [cytosol] + ATP [cytosol] + CoA [cytosol]
   Genes: ACSL1

624. (No7)
   0.00023148 prot_Q9UKU0 [extracellular] + pmet_HMR_0301 [cytosol] -> 8,11-eicosadienoic acid [cytosol] + ATP [cytosol] + CoA [cytosol]
   Genes: ACSL6

625. (No8)
   0.00023148 prot_Q9ULC5 [extracellular] + pmet_HMR_0301 [cytosol] -> 8,11-eicosadienoic acid [cytosol] + ATP [cytosol] + CoA [cytosol]
   Genes: ACSL5

626. (No9)
   0.00023148 prot_A0A087WXM9 [extracellular] + pmet_HMR_0301 [cytosol] -> 8,11-eicosadienoic acid [cytosol] + ATP [cytosol] + CoA [cytosol]
   Genes: MEIKIN

627. (arm)
   (5Z,8Z,11Z)-eicosatrienoyl-CoA + AMP + H+ + PPi -> pmet_HMR_0305  (cytosol)
   Genes: ACSL4 or ACSBG1 or ACSL3 or ACSBG2 or SLC27A2 or ACSL1 or ACSL6 or ACSL5 or MEIKIN

628. (No1)
   0.00023148 prot_O60488 [extracellular] + pmet_HMR_0305 [cytosol] -> ATP [cytosol] + CoA [cytosol] + mead acid [cytosol]
   Genes: ACSL4

629. (reversible) (arm)
   ATP + CoA + mead acid -> pmet_HMR_0305_REV  (cytosol)
   Genes: ACSL4 or ACSBG1 or ACSL3 or ACSBG2 or SLC27A2 or ACSL1 or ACSL6 or ACSL5 or MEIKIN

630. (reversible) (No1)
   0.0095785 prot_O60488 [extracellular] + pmet_HMR_0305_REV [cytosol] -> (5Z,8Z,11Z)-eicosatrienoyl-CoA [cytosol] + AMP [cytosol] + H+ [cytosol] + PPi [cytosol]
   Genes: ACSL4

631. (reversible) (No2)
   0.0095785 prot_Q96GR2 [extracellular] + pmet_HMR_0305_REV [cytosol] -> (5Z,8Z,11Z)-eicosatrienoyl-CoA [cytosol] + AMP [cytosol] + H+ [cytosol] + PPi [cytosol]
   Genes: ACSBG1

632. (reversible) (No3)
   0.0095785 prot_O95573 [extracellular] + pmet_HMR_0305_REV [cytosol] -> (5Z,8Z,11Z)-eicosatrienoyl-CoA [cytosol] + AMP [cytosol] + H+ [cytosol] + PPi [cytosol]
   Genes: ACSL3

633. (reversible) (No4)
   0.0095785 prot_Q5FVE4 [extracellular] + pmet_HMR_0305_REV [cytosol] -> (5Z,8Z,11Z)-eicosatrienoyl-CoA [cytosol] + AMP [cytosol] + H+ [cytosol] + PPi [cytosol]
   Genes: ACSBG2

634. (reversible) (No5)
   0.0095785 prot_O14975 [extracellular] + pmet_HMR_0305_REV [cytosol] -> (5Z,8Z,11Z)-eicosatrienoyl-CoA [cytosol] + AMP [cytosol] + H+ [cytosol] + PPi [cytosol]
   Genes: SLC27A2

635. (reversible) (No6)
   0.0095785 prot_P33121 [extracellular] + pmet_HMR_0305_REV [cytosol] -> (5Z,8Z,11Z)-eicosatrienoyl-CoA [cytosol] + AMP [cytosol] + H+ [cytosol] + PPi [cytosol]
   Genes: ACSL1

636. (reversible) (No7)
   0.0095785 prot_Q9UKU0 [extracellular] + pmet_HMR_0305_REV [cytosol] -> (5Z,8Z,11Z)-eicosatrienoyl-CoA [cytosol] + AMP [cytosol] + H+ [cytosol] + PPi [cytosol]
   Genes: ACSL6

637. (reversible) (No8)
   0.0095785 prot_Q9ULC5 [extracellular] + pmet_HMR_0305_REV [cytosol] -> (5Z,8Z,11Z)-eicosatrienoyl-CoA [cytosol] + AMP [cytosol] + H+ [cytosol] + PPi [cytosol]
   Genes: ACSL5

638. (reversible) (No9)
   0.0095785 prot_A0A087WXM9 [extracellular] + pmet_HMR_0305_REV [cytosol] -> (5Z,8Z,11Z)-eicosatrienoyl-CoA [cytosol] + AMP [cytosol] + H+ [cytosol] + PPi [cytosol]
   Genes: MEIKIN

639. (No2)
   0.00023148 prot_Q96GR2 [extracellular] + pmet_HMR_0305 [cytosol] -> ATP [cytosol] + CoA [cytosol] + mead acid [cytosol]
   Genes: ACSBG1

640. (No3)
   0.00023148 prot_O95573 [extracellular] + pmet_HMR_0305 [cytosol] -> ATP [cytosol] + CoA [cytosol] + mead acid [cytosol]
   Genes: ACSL3

641. (No4)
   0.00023148 prot_Q5FVE4 [extracellular] + pmet_HMR_0305 [cytosol] -> ATP [cytosol] + CoA [cytosol] + mead acid [cytosol]
   Genes: ACSBG2

642. (No5)
   0.00023148 prot_O14975 [extracellular] + pmet_HMR_0305 [cytosol] -> ATP [cytosol] + CoA [cytosol] + mead acid [cytosol]
   Genes: SLC27A2

643. (No6)
   0.00023148 prot_P33121 [extracellular] + pmet_HMR_0305 [cytosol] -> ATP [cytosol] + CoA [cytosol] + mead acid [cytosol]
   Genes: ACSL1

644. (No7)
   0.00023148 prot_Q9UKU0 [extracellular] + pmet_HMR_0305 [cytosol] -> ATP [cytosol] + CoA [cytosol] + mead acid [cytosol]
   Genes: ACSL6

645. (No8)
   0.00023148 prot_Q9ULC5 [extracellular] + pmet_HMR_0305 [cytosol] -> ATP [cytosol] + CoA [cytosol] + mead acid [cytosol]
   Genes: ACSL5

646. (No9)
   0.00023148 prot_A0A087WXM9 [extracellular] + pmet_HMR_0305 [cytosol] -> ATP [cytosol] + CoA [cytosol] + mead acid [cytosol]
   Genes: MEIKIN

647. (arm)
   AMP + heneicosanoyl-CoA + PPi -> pmet_HMR_0309  (cytosol)
   Genes: ACSL4 or ACSBG1 or ACSL3 or ACSBG2 or SLC27A2 or ACSL1 or ACSL6 or ACSL5 or MEIKIN

648. (No1)
   0.00023148 prot_O60488 [extracellular] + pmet_HMR_0309 [cytosol] -> ATP [cytosol] + CoA [cytosol] + henicosanoic acid [cytosol]
   Genes: ACSL4

649. (reversible) (arm)
   ATP + CoA + henicosanoic acid -> pmet_HMR_0309_REV  (cytosol)
   Genes: ACSL4 or ACSBG1 or ACSL3 or ACSBG2 or SLC27A2 or ACSL1 or ACSL6 or ACSL5 or MEIKIN

650. (reversible) (No1)
   0.0095785 prot_O60488 [extracellular] + pmet_HMR_0309_REV [cytosol] -> AMP [cytosol] + heneicosanoyl-CoA [cytosol] + PPi [cytosol]
   Genes: ACSL4

651. (reversible) (No2)
   0.0095785 prot_Q96GR2 [extracellular] + pmet_HMR_0309_REV [cytosol] -> AMP [cytosol] + heneicosanoyl-CoA [cytosol] + PPi [cytosol]
   Genes: ACSBG1

652. (reversible) (No3)
   0.0095785 prot_O95573 [extracellular] + pmet_HMR_0309_REV [cytosol] -> AMP [cytosol] + heneicosanoyl-CoA [cytosol] + PPi [cytosol]
   Genes: ACSL3

653. (reversible) (No4)
   0.0095785 prot_Q5FVE4 [extracellular] + pmet_HMR_0309_REV [cytosol] -> AMP [cytosol] + heneicosanoyl-CoA [cytosol] + PPi [cytosol]
   Genes: ACSBG2

654. (reversible) (No5)
   0.0095785 prot_O14975 [extracellular] + pmet_HMR_0309_REV [cytosol] -> AMP [cytosol] + heneicosanoyl-CoA [cytosol] + PPi [cytosol]
   Genes: SLC27A2

655. (reversible) (No6)
   0.0095785 prot_P33121 [extracellular] + pmet_HMR_0309_REV [cytosol] -> AMP [cytosol] + heneicosanoyl-CoA [cytosol] + PPi [cytosol]
   Genes: ACSL1

656. (reversible) (No7)
   0.0095785 prot_Q9UKU0 [extracellular] + pmet_HMR_0309_REV [cytosol] -> AMP [cytosol] + heneicosanoyl-CoA [cytosol] + PPi [cytosol]
   Genes: ACSL6

657. (reversible) (No8)
   0.0095785 prot_Q9ULC5 [extracellular] + pmet_HMR_0309_REV [cytosol] -> AMP [cytosol] + heneicosanoyl-CoA [cytosol] + PPi [cytosol]
   Genes: ACSL5

658. (reversible) (No9)
   0.0095785 prot_A0A087WXM9 [extracellular] + pmet_HMR_0309_REV [cytosol] -> AMP [cytosol] + heneicosanoyl-CoA [cytosol] + PPi [cytosol]
   Genes: MEIKIN

659. (No2)
   0.00023148 prot_Q96GR2 [extracellular] + pmet_HMR_0309 [cytosol] -> ATP [cytosol] + CoA [cytosol] + henicosanoic acid [cytosol]
   Genes: ACSBG1